2702.514 (emmamglass/bacterialvaginosis_interactions): Cysteine and methionine metabolism
Organism: Gardnerella vaginalis
15 reactions and 16 genes.
The model file names no subsystems; reactions are grouped by the subsystem or pathway that their identifiers have in BiGG, VMH, KEGG or MetaCyc, so a group may be only a fragment of its pathway.
The model names genes by KEGG entries, such as gvg:HMPREF0421_20527. These are probably homologs, not this organism's own genes.

1. 3-Mercaptolactate:NAD+ oxidoreductase, EC 1.1.1.27
   3-Mercaptolactate + NAD ⇌ Mercaptopyruvate + NADH + H+  (cytosol)
   Genes: gvg:HMPREF0421_20527 or gvh:HMPREF9231_0845

2. CGT, EC 2.6.1.1, 2.6.1.3
   L-Glutamate + Mercaptopyruvate ⇌ L-Cysteine + 2-Oxoglutarate  (cytosol)
   Genes: gvh:HMPREF9231_1230

3. L-Cysteate:2-oxoglutarate aminotransferase, EC 2.6.1.1
   L-Cysteate + 2-Oxoglutarate ⇌ 3-Sulfopyruvate + L-Glutamate  (cytosol)
   Genes: gvh:HMPREF9231_1230

4. 3-Sulfino-L-Alanine:2-Oxoglutarate Aminotransferase, EC 2.6.1.1
   3-Sulfinoalanine + 2-Oxoglutarate ⇌ 3-Sulfinopyruvate + L-Glutamate  (cytosol)
   Genes: gvh:HMPREF9231_1230

5. Serine Acetyltransferase, EC 2.3.1.30
   L-Serine + Acetyl-CoA ⇌ O-Acetyl-L-serine + CoA  (cytosol)
   Genes: mpl:Mpal_1220 or gvg:HMPREF0421_21032

6. Cysteine Synthase, EC 2.5.1.47, 2.5.1.65
   H2S + O-Acetyl-L-serine → Acetate + L-Cysteine  (cytosol)
   Genes: pfla:Pflav_073950 or gvg:HMPREF0421_21031

7. 5'-methylthioadenosine nucleosidase, EC 3.2.2.16, 3.2.2.9
   H2O + 5-Methylthioadenosine ⇌ 5-Methylthio-D-ribose + Adenine  (cytosol)
   Genes: gvh:HMPREF9231_1176 or gvg:HMPREF0421_20349

8. S-Adenosyl-L-homocysteine homocysteinylribohydrolase, EC 3.2.2.9
   H2O + S-Adenosyl-homocysteine ⇌ S-Ribosylhomocysteine + Adenine  (cytosol)
   Genes: gvh:HMPREF9231_1176 or gvg:HMPREF0421_20349

9. S-(5-deoxy-D-ribos-5-yl)-L-homocysteine homocysteine-lyase[(4S)-4,5-dihydroxypentan-2,3-dione-forming], EC 4.4.1.21
   S-Ribosylhomocysteine → N-(3-Oxododecanoyl)homoserine lactone + Homocysteine  (cytosol)
   Genes: gvg:HMPREF0421_20913

10. 5-Methyltetrahydropteroyltriglutamate---Homocysteine S-Methyltransferase, EC 2.1.1.14
   Homocysteine + 5-Methyltetrahydropteroyltri-L-glutamate → L-Methionine + Tetrahydropteroyltri-L-glutamate  (cytosol)
   Genes: gvh:HMPREF9231_0819

11. Methionine Adenosyltransferase, EC 2.5.1.6
   H2O + ATP + L-Methionine → Phosphate + PPi + S-Adenosyl-L-methionine + H+  (cytosol)
   Genes: gvh:HMPREF9231_0802

12. DNA (cytosine-5-)-methyltransferase, EC 2.1.1.37
   DNA cytosine + S-Adenosyl-L-methionine ⇌ DNA 5-methylcytosine + S-Adenosyl-homocysteine + H+  (cytosol)
   Genes: ank:AnaeK_3948

13. ADENOSYLHOMOCYSTEINASE-RXN, EC 3.3.1.1
   H2O + S-Adenosyl-homocysteine ⇌ Homocysteine + Adenosine  (cytosol)
   Genes: gvg:HMPREF0421_20382

14. 5-Methyltetrahydrofolate:L-homocysteine S-methyltransferase, EC 2.1.1.13
   Homocysteine + 5-Methyltetrahydrofolate ⇌ L-Methionine + Tetrahydrofolate  (cytosol)
   Genes: daa:AKL17_2636

15. L-Serine hydro-lyase (deaminating), EC 4.3.1.17
   L-Serine ⇌ Dehydroalanine + H2O  (cytosol)
   Genes: gvg:HMPREF0421_20456

Genes: gvh:HMPREF9231_0819, ank:AnaeK_3948, gvg:HMPREF0421_20913, gvg:HMPREF0421_20527, gvh:HMPREF9231_0845, mpl:Mpal_1220, gvg:HMPREF0421_21032, gvh:HMPREF9231_1230, gvh:HMPREF9231_1176, gvg:HMPREF0421_20349, gvg:HMPREF0421_20382, pfla:Pflav_073950, gvg:HMPREF0421_21031, gvh:HMPREF9231_0802, daa:AKL17_2636, gvg:HMPREF0421_20456